Cardiolipin Biosynthesis CL(i-13:0/a-17:0/i-21:0/i-19:0) (SMP0056193, PW057111)

Organism: Homo sapiens
Category: Metabolite Pathway / Disease

Description
Cardiolipin (CL) is an important component of the inner mitochondrial membrane where it constitutes about 20% of the total lipid composition. It is essential for the optimal function of numerous enzymes that are involved in mitochondrial energy metabolism. (Wikipedia) Cardiolipin biosynthesis occurs mainly in the mitochondria, but there also exists an alternative synthesis route for CDP-diacylglycerol that takes place in the endoplasmic reticulum. This second route may supplement this pathway. All membrane-localized enzymes are coloured dark green in the image. First, dihydroxyacetone phosphate (or glycerone phosphate) from glycolysis is used by the cytosolic enzyme glycerol-3-phosphate dehydrogenase [NAD(+)] to synthesize sn-glycerol 3-phosphate. Second, the mitochondrial outer membrane enzyme glycerol-3-phosphate acyltransferase esterifies an acyl-group to the sn-1 position of sn-glycerol 3-phosphate to form 1-acyl-sn-glycerol 3-phosphate (lysophosphatidic acid or LPA). Third, the enzyme 1-acyl-sn-glycerol-3-phosphate acyltransferase converts LPA into phosphatidic acid (PA or 1,2-diacyl-sn-glycerol 3-phosphate) by esterifying an acyl-group to the sn-2 position of the glycerol backbone. PA is then transferred to the inner mitochondrial membrane to continue cardiolipin synthesis. Fourth, magnesium-dependent phosphatidate cytidylyltransferase catalyzes the conversion of PA into CDP-diacylglycerol. Fifth, CDP-diacylglycerol--glycerol-3-phosphate 3-phosphatidyltransferase synthesizes phosphatidylglycerophosphate (PGP). Sixth, phosphatidylglycerophosphatase and protein-tyrosine phosphatase dephosphorylates PGP to form phosphatidylglycerol (PG). Last, cardiolipin synthase catalyzes the synthesis of cardiolipin by transferring a phosphatidyl group from a second CDP-diacylglycerol to PG. It requires a divalent metal cation cofactor. Newly synthesized cardiolipins undergo remodeling, a process carried out by the enzyme tafazzin. A mutated tafazzin gene disrupts this post-synthetic remodeling and causes Barth syndrome (BTHS), an X-linked human disease (PMID: 16973164). BTHS patients seem to lack acyl specificity and consequently, many potential cardiolipin species can exist (PMID: 16226238).

Steps
1. NADH + Dihydroxyacetone phosphate + Hydrogen Ion => NAD + Glycerol 3-phosphate; enzyme: Glycerol-3-phosphate dehydrogenase [NAD(+)], cytoplasmic (GPD1)
2. Isotridecanoyl-CoA + Glycerol 3-phosphate => Coenzyme A + LPA(i-13:0/0:0); enzyme: Glycerol-3-phosphate acyltransferase 1, mitochondrial (GPAM)
3. Anteisoheptadecanoyl-CoA + LPA(i-13:0/0:0) => Coenzyme A + PA(i-13:0/a-17:0); enzyme: 1-acyl-sn-glycerol-3-phosphate acyltransferase epsilon (AGPAT5)
4. Cytidine triphosphate + PA(i-13:0/a-17:0) => CDP-DG(i-13:0/a-17:0) + Pyrophosphate; enzyme: Phosphatidate cytidylyltransferase 2 (CDS2); EC 2.7.7.41
5. CDP-DG(i-13:0/a-17:0) + Glycerol 3-phosphate => Cytidine monophosphate + PGP(i-13:0/a-17:0); enzyme: CDP-diacylglycerol--glycerol-3-phosphate 3-phosphatidyltransferase, mitochondrial (PGS1); EC 2.7.8.5
6. Water + PGP(i-13:0/a-17:0) => PG(i-13:0/a-17:0) + Phosphate; enzyme: Phosphatidylglycerophosphatase and protein-tyrosine phosphatase 1 (PTPMT1)
7. PG(i-13:0/a-17:0) + CDP-DG(i-21:0/i-19:0) => Cytidine monophosphate + CL(i-13:0/a-17:0/i-21:0/i-19:0); enzyme: Cardiolipin synthase (CRLS1)

Linked pathways
Glycolysis via Dihydroxyacetone phosphate

Proteins
Phosphatidate cytidylyltransferase 2 (CDS2, O95674); Cardiolipin synthase (CRLS1, Q9UJA2); CDP-diacylglycerol--glycerol-3-phosphate 3-phosphatidyltransferase, mitochondrial (PGS1, Q32NB8); Glycerol-3-phosphate acyltransferase 1, mitochondrial (GPAM, Q9HCL2); Glycerol-3-phosphate dehydrogenase [NAD(+)], cytoplasmic (GPD1, P21695); Phosphatidylglycerophosphatase and protein-tyrosine phosphatase 1 (PTPMT1, Q8WUK0); 1-acyl-sn-glycerol-3-phosphate acyltransferase epsilon (AGPAT5, Q9NUQ2)

Metabolites
Anteisoheptadecanoyl-CoA; CDP-DG(i-13:0/a-17:0); CDP-DG(i-21:0/i-19:0); CL(i-13:0/a-17:0/i-21:0/i-19:0); Coenzyme A; Cytidine monophosphate; Cytidine triphosphate; Dihydroxyacetone phosphate; Glycerol 3-phosphate; Hydrogen Ion; Isotridecanoyl-CoA; LPA(i-13:0/0:0); NAD; NADH; PA(i-13:0/a-17:0); PG(i-13:0/a-17:0); PGP(i-13:0/a-17:0); Phosphate; Pyrophosphate; Water

References
PMID 16678169, PMID 21173190, PMID 22409430, PMID 18238778, PMID 16460752, PMID 24549054, PMID 7772607, PMID 14702039, PMID 17974005